G_Propanoate metabolism in an organism or community that the file does not name
Subsystem of H. lacustris strain nies (asaldivar93/haematococcus_lacustris), a genome-scale metabolic model of an organism or community that the file does not name. It holds 7 reactions and 1 gene.
The model file names no subsystems; reactions are grouped by the subsystem or pathway that their identifiers have in BiGG, VMH, KEGG or MetaCyc, so a group may be only a fragment of its pathway.

- H+ + Malonyl-CoA + NADPH <=> 3-oxopropionyl-CoA + H2O + NADP+ in the cytoplasm. 3-oxopropionyl-CoA:NAD+ oxidoreductase, no gene assigned.
- 3-oxopropionyl-CoA + H+ + NADPH <=> 3-Hydroxypropionyl-CoA + NADP+ in the cytoplasm. 3-hydroxypropionyl-CoA:NADP+ oxidoreductase (EC 1.1.1.-), no gene assigned.
- CoA + Propanoyl phosphate => Phosphate + Propanoyl-CoA in the chloroplast. propanoyl-CoA:phosphate propanoyltransferase, chloroplast (EC 2.3.1.222, 2.3.1.8), no gene assigned.
- CoA + Propanoyl phosphate => Phosphate + Propanoyl-CoA in the mitochondrion. propanoyl-CoA:phosphate propanoyltransferase, mitochondria (EC 2.3.1.222, 2.3.1.8), no gene assigned.
- 3-Hydroxypropanoate + NAD+ <=> H+ + NADH + Malonate semialdehyde in the cytoplasm. 3-hydroxypropionate dehydrogenase (EC 1.1.1.59), encoded by GFH06127.1.
- mmcoa-R <=> mmcoa-S in the mitochondrion. Methylmalonyl-CoA epimerase (EC 5.1.99.1), no gene assigned.
- mmcoa-R <=> Succinyl-CoA in the mitochondrion. Methylmalonyl-CoA mutase (EC 5.4.99.2), no gene assigned.